One subsystem of Generated by homology with MetaCyc database (JunGeng/Microbiota-D3), a genome-scale metabolic model of Parabacteroides merdae ATCC 43184: 5 reactions and 4 genes.

reaction | equation | compartment | EC | gene rule | PMID
cobalt-precorrin 3 synthase | cobalt-factor III + A(H2) → an oxidized electron carrier + cobalt-precorrin-3 | system | - | cobJ | -
cobalt-precorrin-3 (C17)-methyltransferase;cobalt-precorrin 3 methyltransferase | cobalt-precorrin-3 + S-Adenosyl-L-methionine → S-adenosyl-L-homocysteine + cobalt-precorrin-4 | system | - | cobJ | -
cobalt precorrin-4 (C11)-methyltransferase | cobalt-precorrin-4 + S-Adenosyl-L-methionine → S-adenosyl-L-homocysteine + cobalt-precorrin-5A + H+ | system | 2.1.1.271 | cobM | 9665173
cobyrinate a,c-diamide synthase;cobyrinate A,C-diamide synthase | 2 ATP + cobyrinate + 2 L-glutamine + 2 H2O → 2 ADP + cob(II)yrinate a,c-diamide + 2 L-glutamate + 2 H+ + 2 phosphate | system | 6.3.5.11 | DY317_RS03190 | -
cobalt-precorrin-5B (C1)-methyltransferase | cobalt-precorrin-5B + S-Adenosyl-L-methionine → S-adenosyl-L-homocysteine + cobalt-precorrin-6A | system | 2.1.1.195 | cbiD | -

Subsystem: cob(II)yrinate a,c-diamide biosynthesis I (early cobalt insertion)